Pathway: Metabolic pathways - Sphingomonas sp. gentR
KEGG pathway spge01100
Organism: Sphingomonas sp. gentR
Derived from the reference map by orthology, which does not show that the pathway is active here.
Only part of this genome's gene assignments is listed here.
Class: Pathway map

UDP-MurNAc biosynthesis, Fru-6P => UDP-MurNAc (module M00995, complete in this genome)
1) D-Fructose 6-phosphate <=> D-Glucosamine 6-phosphate. L-Glutamine + D-Fructose 6-phosphate <=> L-Glutamate + D-Glucosamine 6-phosphate (R00768, EC 2.6.1.16). Catalysed by glutamine---fructose-6-phosphate transaminase (isomerizing): glmS (V3I01_07640).
2) D-Glucosamine 6-phosphate <=> alpha-D-Glucosamine 1-phosphate. Reaction R02060.
3) alpha-D-Glucosamine 1-phosphate <=> N-Acetyl-alpha-D-glucosamine 1-phosphate. Acetyl-CoA + alpha-D-Glucosamine 1-phosphate <=> CoA + N-Acetyl-alpha-D-glucosamine 1-phosphate (R05332, EC 2.3.1.157). Catalysed by bifunctional UDP-N-acetylglucosamine pyrophosphorylase / glucosamine-1-phosphate N-acetyltransferase: glmU (V3I01_07635).
4) N-Acetyl-alpha-D-glucosamine 1-phosphate <=> UDP-N-acetyl-alpha-D-glucosamine. UTP + N-Acetyl-alpha-D-glucosamine 1-phosphate <=> Diphosphate + UDP-N-acetyl-alpha-D-glucosamine (R00416, EC 2.7.7.23). Catalysed by bifunctional UDP-N-acetylglucosamine pyrophosphorylase / glucosamine-1-phosphate N-acetyltransferase: glmU.
5) UDP-N-acetyl-alpha-D-glucosamine <=> UDP-N-acetyl-3-(1-carboxyvinyl)-D-glucosamine. Phosphoenolpyruvate + UDP-N-acetyl-alpha-D-glucosamine <=> UDP-N-acetyl-3-(1-carboxyvinyl)-D-glucosamine + Orthophosphate (R00660, EC 2.5.1.7). Catalysed by UDP-N-acetylglucosamine 1-carboxyvinyltransferase: murA (V3I01_17345).
6) UDP-N-acetyl-3-(1-carboxyvinyl)-D-glucosamine <=> UDP-N-acetylmuramate. Reaction R03191 or R03192.

Assimilatory nitrate reduction, nitrate => ammonia (module M00531, complete in this genome)
1) Nitrate <=> Nitrite. Reaction R00791 or R00794 or R00796 or R00798.
2) Nitrite <=> Ammonia. Ammonia + 3 NAD+ + 2 H2O <=> Nitrite + 3 NADH + 3 H+ (R00787, EC 1.7.1.4). Catalysed by nitrite reductase [NAD(P)H] large subunit: nirB (V3I01_00170). Alternatively: Ammonia + 3 NADP+ + 2 H2O <=> Nitrite + 3 NADPH + 3 H+ (R00789, EC 1.7.1.4). Catalysed by nitrite reductase [NAD(P)H] large subunit: nirB.

Glycine cleavage system (module M00621, partly present)
1) Glycine + Lipoylprotein <=> [Protein]-S8-aminomethyldihydrolipoyllysine + CO2. Reaction R03425.
2) [Protein]-S8-aminomethyldihydrolipoyllysine + Tetrahydrofolate <=> Dihydrolipoylprotein + 5,10-Methylenetetrahydrofolate + Ammonia (R04125, EC 2.1.2.10). Catalysed by glycine cleavage system T protein (aminomethyltransferase): gcvT (V3I01_12480).
3) Dihydrolipoylprotein <=> Lipoylprotein. Dihydrolipoylprotein + NAD+ <=> Lipoylprotein + NADH + H+ (R03815, EC 1.8.1.4). Catalysed by dihydrolipoyl dehydrogenase: lpdA (V3I01_12005), lpdA (V3I01_13795).
4) From the substrate of step 2: Glycine + Tetrahydrofolate <=> Ammonia + 5,10-Methylenetetrahydrofolate. Glycine + Tetrahydrofolate + NAD+ <=> 5,10-Methylenetetrahydrofolate + Ammonia + CO2 + NADH + H+ (R01221, EC 1.4.1.27). Catalysed by dihydrolipoyl dehydrogenase: lpdA; glycine cleavage system T protein (aminomethyltransferase): gcvT.

Methionine degradation (module M00035, partly present)
1) L-Methionine <=> S-Adenosyl-L-methionine. Orthophosphate + Diphosphate + S-Adenosyl-L-methionine <=> ATP + L-Methionine + H2O (R00177, EC 2.5.1.6). Catalysed by S-adenosylmethionine synthetase: metK (V3I01_14785).
2) S-Adenosyl-L-methionine <=> S-Adenosyl-L-homocysteine. Reaction R04858.
3) S-Adenosyl-L-homocysteine <=> L-Homocysteine. S-Adenosyl-L-homocysteine + H2O <=> Adenosine + L-Homocysteine (R00192, EC 3.13.2.1). Catalysed by adenosylhomocysteinase: ahcY (V3I01_10020).
4) L-Serine + L-Homocysteine <=> L-Cystathionine. Reaction R01290.

Further reactions
- Acetyl-[acyl-carrier protein] + Malonyl-[acyl-carrier protein] <=> Acetoacetyl-[acp]. Acetyl-[acyl-carrier protein] + Malonyl-[acyl-carrier protein] <=> Acetoacetyl-[acp] + CO2 + Acyl-carrier protein (R04355, EC 2.3.1.179). Catalysed by 3-oxoacyl-[acyl-carrier-protein] synthase II: fabF (V3I01_09375).
- But-2-enoyl-[acyl-carrier protein] <=> Butyryl-[acp]. Butyryl-[acp] + NAD+ <=> But-2-enoyl-[acyl-carrier protein] + NADH + H+ (R04429, EC 1.3.1.9). Catalysed by enoyl-[acyl-carrier protein] reductase I: fabI (V3I01_01640).
- But-2-enoyl-[acyl-carrier protein] <=> Butyryl-[acp]. Butyryl-[acp] + NADP+ <=> But-2-enoyl-[acyl-carrier protein] + NADPH + H+ (R04430, EC 1.3.1.10). Catalysed by enoyl-[acyl-carrier protein] reductase I: fabI.
- Butyryl-[acp] + Malonyl-[acyl-carrier protein] <=> 3-Oxohexanoyl-[acp]. Butyryl-[acp] + Malonyl-[acyl-carrier protein] <=> 3-Oxohexanoyl-[acp] + CO2 + Acyl-carrier protein (R04952, EC 2.3.1.179). Catalysed by 3-oxoacyl-[acyl-carrier-protein] synthase II: fabF.
- trans-Hex-2-enoyl-[acp] <=> Hexanoyl-[acp]. Hexanoyl-[acp] + NAD+ <=> trans-Hex-2-enoyl-[acp] + NADH + H+ (R04955, EC 1.3.1.9). Catalysed by enoyl-[acyl-carrier protein] reductase I: fabI.
- trans-Hex-2-enoyl-[acp] <=> Hexanoyl-[acp]. Hexanoyl-[acp] + NADP+ <=> trans-Hex-2-enoyl-[acp] + NADPH + H+ (R04956, EC 1.3.1.10). Catalysed by enoyl-[acyl-carrier protein] reductase I: fabI.
- Hexanoyl-[acp] + Malonyl-[acyl-carrier protein] <=> 3-Oxooctanoyl-[acp]. Hexanoyl-[acp] + Malonyl-[acyl-carrier protein] <=> 3-Oxooctanoyl-[acp] + CO2 + Acyl-carrier protein (R04957, EC 2.3.1.179). Catalysed by 3-oxoacyl-[acyl-carrier-protein] synthase II: fabF.
- trans-Oct-2-enoyl-[acp] <=> Octanoyl-[acp]. Octanoyl-[acp] + NAD+ <=> trans-Oct-2-enoyl-[acp] + NADH + H+ (R04958, EC 1.3.1.9). Catalysed by enoyl-[acyl-carrier protein] reductase I: fabI.
- trans-Oct-2-enoyl-[acp] <=> Octanoyl-[acp]. Octanoyl-[acp] + NADP+ <=> trans-Oct-2-enoyl-[acp] + NADPH + H+ (R04959, EC 1.3.1.10). Catalysed by enoyl-[acyl-carrier protein] reductase I: fabI.
- Octanoyl-[acp] + Malonyl-[acyl-carrier protein] <=> 3-Oxodecanoyl-[acp]. Octanoyl-[acp] + Malonyl-[acyl-carrier protein] <=> 3-Oxodecanoyl-[acp] + CO2 + Acyl-carrier protein (R04960, EC 2.3.1.179). Catalysed by 3-oxoacyl-[acyl-carrier-protein] synthase II: fabF.
- trans-Dec-2-enoyl-[acp] <=> Decanoyl-[acp]. Decanoyl-[acp] + NAD+ <=> trans-Dec-2-enoyl-[acp] + NADH + H+ (R04961, EC 1.3.1.9). Catalysed by enoyl-[acyl-carrier protein] reductase I: fabI.
- trans-Dec-2-enoyl-[acp] <=> Decanoyl-[acp]. Decanoyl-[acp] + NADP+ <=> trans-Dec-2-enoyl-[acp] + NADPH + H+ (R04962, EC 1.3.1.10). Catalysed by enoyl-[acyl-carrier protein] reductase I: fabI.
- Decanoyl-[acp] + Malonyl-[acyl-carrier protein] <=> 3-Oxododecanoyl-[acp]. Decanoyl-[acp] + Malonyl-[acyl-carrier protein] <=> 3-Oxododecanoyl-[acp] + CO2 + Acyl-carrier protein (R04963, EC 2.3.1.179). Catalysed by 3-oxoacyl-[acyl-carrier-protein] synthase II: fabF.
- trans-Dodec-2-enoyl-[acp] <=> Dodecanoyl-[acyl-carrier protein]. Dodecanoyl-[acyl-carrier protein] + NAD+ <=> trans-Dodec-2-enoyl-[acp] + NADH + H+ (R04724, EC 1.3.1.9). Catalysed by enoyl-[acyl-carrier protein] reductase I: fabI.
- trans-Dodec-2-enoyl-[acp] <=> Dodecanoyl-[acyl-carrier protein]. Dodecanoyl-[acyl-carrier protein] + NADP+ <=> trans-Dodec-2-enoyl-[acp] + NADPH + H+ (R04725, EC 1.3.1.10). Catalysed by enoyl-[acyl-carrier protein] reductase I: fabI.
- Dodecanoyl-[acyl-carrier protein] + Malonyl-[acyl-carrier protein] <=> 3-Oxotetradecanoyl-[acp]. Dodecanoyl-[acyl-carrier protein] + Malonyl-[acyl-carrier protein] <=> 3-Oxotetradecanoyl-[acp] + CO2 + Acyl-carrier protein (R04726, EC 2.3.1.179). Catalysed by 3-oxoacyl-[acyl-carrier-protein] synthase II: fabF.
- trans-Tetradec-2-enoyl-[acp] <=> Tetradecanoyl-[acp]. Tetradecanoyl-[acp] + NAD+ <=> trans-Tetradec-2-enoyl-[acp] + NADH + H+ (R04966, EC 1.3.1.9). Catalysed by enoyl-[acyl-carrier protein] reductase I: fabI.
- trans-Tetradec-2-enoyl-[acp] <=> Tetradecanoyl-[acp]. Tetradecanoyl-[acp] + NADP+ <=> trans-Tetradec-2-enoyl-[acp] + NADPH + H+ (R04967, EC 1.3.1.10). Catalysed by enoyl-[acyl-carrier protein] reductase I: fabI.
- Tetradecanoyl-[acp] + Malonyl-[acyl-carrier protein] <=> 3-Oxohexadecanoyl-[acp]. Tetradecanoyl-[acp] + Malonyl-[acyl-carrier protein] <=> 3-Oxohexadecanoyl-[acp] + CO2 + Acyl-carrier protein (R04968, EC 2.3.1.179). Catalysed by 3-oxoacyl-[acyl-carrier-protein] synthase II: fabF.
- trans-Hexadec-2-enoyl-[acp] <=> Hexadecanoyl-[acp]. Hexadecanoyl-[acp] + NAD+ <=> trans-Hexadec-2-enoyl-[acp] + NADH + H+ (R04969, EC 1.3.1.9). Catalysed by enoyl-[acyl-carrier protein] reductase I: fabI.
- trans-Hexadec-2-enoyl-[acp] <=> Hexadecanoyl-[acp]. Hexadecanoyl-[acp] + NADP+ <=> trans-Hexadec-2-enoyl-[acp] + NADPH + H+ (R04970, EC 1.3.1.10). Catalysed by enoyl-[acyl-carrier protein] reductase I: fabI.
- Acetyl-CoA <=> Malonyl-CoA. ATP + Acetyl-CoA + HCO3- <=> ADP + Orthophosphate + Malonyl-CoA (R00742, EC 6.4.1.2). Catalysed by acetyl-CoA carboxylase, biotin carboxylase subunit: accC (V3I01_04285).
- (R)-Methylmalonyl-CoA <=> Succinyl-CoA (R00833, EC 5.4.99.2). Catalysed by methylmalonyl-CoA mutase: scpA (V3I01_14930).
- Fumarate <=> (S)-Malate. (S)-Malate <=> Fumarate + H2O (R01082, EC 4.2.1.2). Catalysed by fumarate hydratase, class II: fumC (V3I01_12835).
- Pyruvate <=> Phosphoenolpyruvate. ATP + Pyruvate + Orthophosphate <=> AMP + Phosphoenolpyruvate + Diphosphate (R00206, EC 2.7.9.1). Catalysed by pyruvate, orthophosphate dikinase: ppdK (V3I01_12560).
- Succinate <=> Succinyl-CoA. ATP + Succinate + CoA <=> ADP + Orthophosphate + Succinyl-CoA (R00405, EC 6.2.1.5). Catalysed by succinyl-CoA synthetase alpha subunit: sucD (V3I01_13810); succinyl-CoA synthetase beta subunit: sucC (V3I01_16845).
- 2-Oxoglutarate <=> L-Glutamate. L-Glutamate + NADP+ + H2O <=> 2-Oxoglutarate + Ammonia + NADPH + H+ (R00248, EC 1.4.1.13). Catalysed by glutamate synthase (NADPH) large chain: gltB (V3I01_00250).
- Cobalt-sirohydrochlorin <=> Cobalt-factor III. Cobalt-sirohydrochlorin + S-Adenosyl-L-methionine <=> Cobalt-factor III + S-Adenosyl-L-homocysteine (R05808, EC 2.1.1.151). Catalysed by precorrin-2/cobalt-factor-2 C20-methyltransferase: cobI (V3I01_12925).
- 5-Phospho-alpha-D-ribose 1-diphosphate + L-Glutamine <=> 5-Phosphoribosylamine. 5-Phosphoribosylamine + Diphosphate + L-Glutamate <=> L-Glutamine + 5-Phospho-alpha-D-ribose 1-diphosphate + H2O (R01072, EC 2.4.2.14). Catalysed by amidophosphoribosyltransferase: purF (V3I01_05740).
- 5'-Phosphoribosyl-N-formylglycinamide <=> 2-(Formamido)-N1-(5'-phosphoribosyl)acetamidine. ATP + 5'-Phosphoribosyl-N-formylglycinamide + L-Glutamine + H2O <=> ADP + Orthophosphate + 2-(Formamido)-N1-(5'-phosphoribosyl)acetamidine + L-Glutamate (R04463, EC 6.3.5.3). Catalysed by phosphoribosylformylglycinamidine synthase subunit PurL: purL (V3I01_07350).
- 2-(Formamido)-N1-(5'-phosphoribosyl)acetamidine <=> Aminoimidazole ribotide. ATP + 2-(Formamido)-N1-(5'-phosphoribosyl)acetamidine <=> ADP + Orthophosphate + Aminoimidazole ribotide (R04208, EC 6.3.3.1). Catalysed by phosphoribosylformylglycinamidine cyclo-ligase: purM (V3I01_08460).
- 3-Phospho-D-glycerate <=> 2-Phospho-D-glycerate. 2-Phospho-D-glycerate <=> 3-Phospho-D-glycerate (R01518, EC 5.4.2.11). Catalysed by 2,3-bisphosphoglycerate-dependent phosphoglycerate mutase: gpmA (V3I01_00865).
- Phosphoenolpyruvate <=> Pyruvate. ATP + Pyruvate <=> ADP + Phosphoenolpyruvate (R00200, EC 2.7.1.40). Catalysed by pyruvate kinase: pyk (V3I01_13785).
- Precorrin 2 <=> Precorrin 3A. S-Adenosyl-L-methionine + Precorrin 2 <=> S-Adenosyl-L-homocysteine + Precorrin 3A + H+ (R03948, EC 2.1.1.130). Catalysed by precorrin-2/cobalt-factor-2 C20-methyltransferase: cobI.
- 3-(Imidazol-4-yl)-2-oxopropyl phosphate <=> L-Histidinol phosphate. L-Histidinol phosphate + 2-Oxoglutarate <=> 3-(Imidazol-4-yl)-2-oxopropyl phosphate + L-Glutamate (R03243, EC 2.6.1.9). Catalysed by histidinol-phosphate aminotransferase: hisC (V3I01_16625).
- L-Glutamate <=> L-Glutamyl-tRNA(Glu). tRNA(Glu) + L-Glutamate + ATP <=> L-Glutamyl-tRNA(Glu) + Diphosphate + AMP (R05578, EC 6.1.1.17). Catalysed by glutamyl-tRNA synthetase: gltX (V3I01_10210), gltX (V3I01_16865).
- D-Glycerate <=> 3-Phospho-D-glycerate. ATP + D-Glycerate <=> ADP + 3-Phospho-D-glycerate (R01514, EC 2.7.1.31). Catalysed by D-glycerate 3-kinase: V3I01_03315.
- Malonyl-[acp] methyl ester <=> 3-Ketoglutaryl-[acp] methyl ester. Malonyl-[acp] methyl ester + Malonyl-[acyl-carrier protein] <=> 3-Ketoglutaryl-[acp] methyl ester + CO2 + Acyl-carrier protein (R10115, EC 2.3.1.179). Catalysed by 3-oxoacyl-[acyl-carrier-protein] synthase II: fabF.
- Enoylglutaryl-[acp] methyl ester <=> Glutaryl-[acp] methyl ester. Enoylglutaryl-[acp] methyl ester + NADPH + H+ <=> Glutaryl-[acp] methyl ester + NADP+ (R10118, EC 1.3.1.10). Catalysed by enoyl-[acyl-carrier protein] reductase I: fabI.
- Glutaryl-[acp] methyl ester <=> 3-Ketopimeloyl-[acp] methyl ester. Glutaryl-[acp] methyl ester + Malonyl-[acyl-carrier protein] <=> 3-Ketopimeloyl-[acp] methyl ester + CO2 + Acyl-carrier protein (R10119, EC 2.3.1.179). Catalysed by 3-oxoacyl-[acyl-carrier-protein] synthase II: fabF.
- Enoylpimeloyl-[acp] methyl ester <=> Pimeloyl-[acyl-carrier protein] methyl ester. Enoylpimeloyl-[acp] methyl ester + NADPH + H+ <=> Pimeloyl-[acyl-carrier protein] methyl ester + NADP+ (R10122, EC 1.3.1.10). Catalysed by enoyl-[acyl-carrier protein] reductase I: fabI.
- GTP <=> 2,5-Diamino-6-(5-phospho-D-ribosylamino)pyrimidin-4(3H)-one. GTP + 4 H2O <=> Formate + 2,5-Diamino-6-(5-phospho-D-ribosylamino)pyrimidin-4(3H)-one + 2 Orthophosphate (R00425, EC 3.5.4.25). Catalysed by 3,4-dihydroxy 2-butanone 4-phosphate synthase / GTP cyclohydrolase II: ribB (V3I01_04595), ribB (V3I01_16555).
- D-Ribulose 5-phosphate <=> L-3,4-Dihydroxybutan-2-one 4-phosphate. D-Ribulose 5-phosphate <=> L-3,4-Dihydroxybutan-2-one 4-phosphate + Formate (R07281, EC 4.1.99.12). Catalysed by 3,4-dihydroxy 2-butanone 4-phosphate synthase / GTP cyclohydrolase II: ribB.
- Thiamin monophosphate <=> Thiamin diphosphate. ATP + Thiamin monophosphate <=> ADP + Thiamin diphosphate (R00617, EC 2.7.4.16). Catalysed by thiamine-monophosphate kinase: thiL (V3I01_02200).
- (2S,4S)-4-Hydroxy-2,3,4,5-tetrahydrodipicolinate <=> 2,3,4,5-Tetrahydrodipicolinate. 2,3,4,5-Tetrahydrodipicolinate + NAD+ + H2O <=> (2S,4S)-4-Hydroxy-2,3,4,5-tetrahydrodipicolinate + NADH + H+ (R04198, EC 1.17.1.8). Catalysed by 4-hydroxy-tetrahydrodipicolinate reductase: dapB (V3I01_13625).
- (2S,4S)-4-Hydroxy-2,3,4,5-tetrahydrodipicolinate <=> 2,3,4,5-Tetrahydrodipicolinate. 2,3,4,5-Tetrahydrodipicolinate + NADP+ + H2O <=> (2S,4S)-4-Hydroxy-2,3,4,5-tetrahydrodipicolinate + NADPH + H+ (R04199, EC 1.17.1.8). Catalysed by 4-hydroxy-tetrahydrodipicolinate reductase: dapB.
- D-Xylulose <=> D-Xylulose 5-phosphate. ATP + D-Xylulose <=> ADP + D-Xylulose 5-phosphate (R01639, EC 2.7.1.17). Catalysed by xylulokinase: xylB (V3I01_08990).
- 2,3,4,5-Tetrahydrodipicolinate <=> N-Succinyl-2-L-amino-6-oxoheptanedioate. Succinyl-CoA + 2,3,4,5-Tetrahydrodipicolinate + H2O <=> CoA + N-Succinyl-2-L-amino-6-oxoheptanedioate (R04365, EC 2.3.1.117). Catalysed by 2,3,4,5-tetrahydropyridine-2,6-dicarboxylate N-succinyltransferase: dapD (V3I01_01530).
- L-Cystathionine <=> L-Homocysteine. L-Cystathionine + H2O <=> L-Homocysteine + Ammonia + Pyruvate (R01286, EC 4.4.1.13). Catalysed by cysteine-S-conjugate beta-lyase: metC (V3I01_14570).
- Enzyme N6-(dihydrolipoyl)lysine <=> Enzyme N6-(lipoyl)lysine. Enzyme N6-(dihydrolipoyl)lysine + NAD+ <=> Enzyme N6-(lipoyl)lysine + NADH + H+ (R07618, EC 1.8.1.4). Catalysed by dihydrolipoyl dehydrogenase: lpdA.
- 2-C-Methyl-D-erythritol 2,4-cyclodiphosphate <=> 1-Hydroxy-2-methyl-2-butenyl 4-diphosphate. 2-C-Methyl-D-erythritol 2,4-cyclodiphosphate + 2 Reduced ferredoxin <=> 1-Hydroxy-2-methyl-2-butenyl 4-diphosphate + H2O + 2 Oxidized ferredoxin (R08689, EC 1.17.7.1). Catalysed by (E)-4-hydroxy-3-methylbut-2-enyl-diphosphate synthase: ispG (V3I01_17755).
- 2-C-Methyl-D-erythritol 2,4-cyclodiphosphate <=> 1-Hydroxy-2-methyl-2-butenyl 4-diphosphate. 1-Hydroxy-2-methyl-2-butenyl 4-diphosphate + H2O + Oxidized flavodoxin <=> 2-C-Methyl-D-erythritol 2,4-cyclodiphosphate + Reduced flavodoxin (R10859, EC 1.17.7.3). Catalysed by (E)-4-hydroxy-3-methylbut-2-enyl-diphosphate synthase: ispG.
- Glycine <=> 5-Aminolevulinate. Succinyl-CoA + Glycine <=> 5-Aminolevulinate + CoA + CO2 (R00830, EC 2.3.1.37). Catalysed by 5-aminolevulinate synthase: hemA (V3I01_00955).
- N-Acetyl-L-glutamate <=> N-Acetyl-L-glutamate 5-phosphate. ATP + N-Acetyl-L-glutamate <=> ADP + N-Acetyl-L-glutamate 5-phosphate (R02649, EC 2.7.2.8). Catalysed by acetylglutamate kinase: argB (V3I01_17450).
- N-Acetyl-L-citrulline <=> L-Citrulline. N-Acetyl-L-citrulline + H2O <=> Acetate + L-Citrulline (R09107, EC 3.5.1.16). Catalysed by acetylornithine deacetylase: argE (V3I01_02660).
- Pantetheine 4'-phosphate <=> Dephospho-CoA. ATP + Pantetheine 4'-phosphate <=> Diphosphate + Dephospho-CoA (R03035, EC 2.7.7.3). Catalysed by pantetheine-phosphate adenylyltransferase: coaD (V3I01_01775).
- 7-Carboxy-7-carbaguanine <=> 7-Cyano-7-carbaguanine. 2 ATP + Ammonia + 7-Carboxy-7-carbaguanine <=> 2 AMP + 2 Diphosphate + 7-Cyano-7-carbaguanine (R09978, EC 6.3.4.20). Catalysed by 7-cyano-7-deazaguanine synthase: queC (V3I01_13050).
- 2-Dehydro-3-deoxy-D-arabino-heptonate 7-phosphate <=> 3-Dehydroquinate. 2-Dehydro-3-deoxy-D-arabino-heptonate 7-phosphate <=> 3-Dehydroquinate + Orthophosphate (R03083, EC 4.2.3.4). Catalysed by 3-dehydroquinate synthase: aroB (V3I01_08880).
- Acetate <=> Acetyl-CoA. ATP + Acetate + CoA <=> AMP + Diphosphate + Acetyl-CoA (R00235, EC 6.2.1.1). Catalysed by acetyl-CoA synthetase: acs (V3I01_15560).
- O-Phospho-4-hydroxy-L-threonine <=> 2-Amino-3-oxo-4-phosphonooxybutyrate. O-Phospho-4-hydroxy-L-threonine + NAD+ <=> 2-Amino-3-oxo-4-phosphonooxybutyrate + NADH + H+ (R05681, EC 1.1.1.262). Catalysed by 4-hydroxythreonine-4-phosphate dehydrogenase: pdxA (V3I01_08510).
- 2-Amino-3-oxo-4-phosphonooxybutyrate <=> 3-Amino-2-oxopropyl phosphate. 2-Amino-3-oxo-4-phosphonooxybutyrate <=> 3-Amino-2-oxopropyl phosphate + CO2 (R07406, EC 1.1.1.262). Catalysed by 4-hydroxythreonine-4-phosphate dehydrogenase: pdxA.
- L-Glutamine <=> Carbamoyl phosphate. 2 ATP + L-Glutamine + HCO3- + H2O <=> 2 ADP + Orthophosphate + L-Glutamate + Carbamoyl phosphate (R00575, EC 6.3.5.5). Catalysed by carbamoyl-phosphate synthase large subunit: carB (V3I01_10875).
- Orotate + 5-Phospho-alpha-D-ribose 1-diphosphate <=> Orotidine 5'-phosphate. Orotidine 5'-phosphate + Diphosphate <=> Orotate + 5-Phospho-alpha-D-ribose 1-diphosphate (R01870, EC 2.4.2.10). Catalysed by orotate phosphoribosyltransferase: pyrE (V3I01_17620).
- N-Acetylornithine <=> L-Ornithine. N-Acetylornithine + H2O <=> Acetate + L-Ornithine (R00669, EC 3.5.1.16). Catalysed by acetylornithine deacetylase: argE.
- L-Tyrosine <=> 3-(4-Hydroxyphenyl)pyruvate. L-Tyrosine + 2-Oxoglutarate <=> 3-(4-Hydroxyphenyl)pyruvate + L-Glutamate (R00734, EC 2.6.1.9). Catalysed by histidinol-phosphate aminotransferase: hisC.
- 4-Maleylacetoacetate <=> 4-Fumarylacetoacetate (R03181, EC 5.2.1.2). Catalysed by maleylacetoacetate isomerase: maiA (V3I01_07410).
- Iminoaspartate <=> Quinolinate. Quinolinate + 2 H2O + Orthophosphate <=> Iminoaspartate + Glycerone phosphate (R04292, EC 2.5.1.72). Catalysed by quinolinate synthase: nadA (V3I01_04385).
- Xanthosine 5'-phosphate <=> GMP. ATP + Xanthosine 5'-phosphate + Ammonia <=> AMP + Diphosphate + GMP (R01230, EC 6.3.5.2). Catalysed by GMP synthase (glutamine-hydrolysing): guaA (V3I01_02395).
- Xanthosine 5'-phosphate <=> GMP. ATP + Xanthosine 5'-phosphate + L-Glutamine + H2O <=> AMP + Diphosphate + GMP + L-Glutamate (R01231, EC 6.3.5.2). Catalysed by GMP synthase (glutamine-hydrolysing): guaA.
- Sulfate <=> Adenylyl sulfate. ATP + Sulfate <=> Diphosphate + Adenylyl sulfate (R00529, EC 2.7.7.4). Catalysed by sulfate adenylyltransferase subunit 2: cysD (V3I01_08935).
- UDP-alpha-D-galactose <=> UDP-glucose. UDP-glucose <=> UDP-alpha-D-galactose (R00291, EC 5.1.3.2). Catalysed by UDP-glucose 4-epimerase: galE (V3I01_01145).
- Phenylpyruvate <=> L-Phenylalanine. L-Phenylalanine + 2-Oxoglutarate <=> Phenylpyruvate + L-Glutamate (R00694, EC 2.6.1.9). Catalysed by histidinol-phosphate aminotransferase: hisC.
- Starch <=> D-Glucose 1-phosphate. Starch + Orthophosphate <=> Amylose + D-Glucose 1-phosphate (R02111, EC 2.4.1.1). Catalysed by 4-alpha-glucanotransferase: malQ (V3I01_07725).
- Ubiquinone + NADH + H+ => Ubiquinol + NAD+. Ubiquinone + NADH + H+ + 4 H+ <=> Ubiquinol + NAD+ + 4 H+ (R11945, EC 7.1.1.2). Catalysed by NADH-quinone oxidoreductase subunit A: ndhC (V3I01_10345); NADH-quinone oxidoreductase subunit F: nuoF (V3I01_10320); NADH-quinone oxidoreductase subunit H: nuoH (V3I01_10310); NADH-quinone oxidoreductase subunit I: nuoI (V3I01_10305); NADH-quinone oxidoreductase subunit L: nuoL (V3I01_10290).
- 2-Oxoadipate <=> Glutaryl-CoA. 2-Oxoadipate + CoA + NAD+ <=> Glutaryl-CoA + CO2 + NADH + H+ (R01933, EC 1.2.1.-). Catalysed by dihydrolipoyl dehydrogenase: lpdA.
- Malonyl-[acyl-carrier protein] + Hexadecanoyl-[acp] <=> 3-Oxostearoyl-[acp]. Hexadecanoyl-[acp] + Malonyl-[acyl-carrier protein] <=> 3-Oxostearoyl-[acp] + Acyl-carrier protein + CO2 (R07762, EC 2.3.1.179). Catalysed by 3-oxoacyl-[acyl-carrier-protein] synthase II: fabF.
- (2E)-Octadecenoyl-[acp] <=> Octadecanoyl-[acyl-carrier protein]. (2E)-Octadecenoyl-[acp] + NADH + H+ <=> Octadecanoyl-[acyl-carrier protein] + NAD+ (R07765, EC 1.3.1.9). Catalysed by enoyl-[acyl-carrier protein] reductase I: fabI.
- Pantetheine 4'-phosphate <=> Dephospho-CoA. Dephospho-CoA + H2O <=> Pantetheine 4'-phosphate + AMP (R03036, EC 3.6.1.9). Catalysed by nucleoside triphosphate diphosphatase: mazG (V3I01_08355).
- Poly-beta-hydroxybutyrate <=> (R)-3-((R)-3-Hydroxybutanoyloxy)butanoate. Poly-beta-hydroxybutyrate + H2O <=> Poly[(R)-3-hydroxybutanoate]x + (R)-3-((R)-3-Hydroxybutanoyloxy)butanoate (R05118, EC 3.1.1.75). Catalysed by poly(3-hydroxybutyrate) depolymerase: phaZ (V3I01_12415).
- L-Glutamate <=> L-Glutamine. L-Glutamine + H2O <=> L-Glutamate + Ammonia (R00256, EC 6.3.5.5). Catalysed by carbamoyl-phosphate synthase large subunit: carB.
- 2-Oxoglutarate <=> L-Glutamate. 2 L-Glutamate + NADP+ <=> L-Glutamine + 2-Oxoglutarate + NADPH + H+ (R00114, EC 1.4.1.13). Catalysed by glutamate synthase (NADPH) large chain: gltB.
- Acetate <=> Acetyl adenylate. ATP + Acetate <=> Diphosphate + Acetyl adenylate (R00316, EC 6.2.1.1). Catalysed by acetyl-CoA synthetase: acs.
- Acetyl adenylate <=> Acetyl-CoA. Acetyl adenylate + CoA <=> AMP + Acetyl-CoA (R00236, EC 6.2.1.1). Catalysed by acetyl-CoA synthetase: acs.
- Acetaldehyde <=> Acetate. Acetaldehyde + NADP+ + H2O <=> Acetate + NADPH + H+ (R00711, EC 1.2.1.-). Catalysed by aldehyde dehydrogenase: adh (V3I01_16300).
- Pyruvate <=> Acetyl-CoA. Pyruvate + CoA + NAD+ <=> Acetyl-CoA + CO2 + NADH + H+ (R00209, EC 1.2.1.104). Catalysed by pyruvate dehydrogenase E1 component subunit beta: V3I01_05785; dihydrolipoyl dehydrogenase: lpdA.
- Pyruvate <=> L-Cysteine. L-Cysteine + H2O <=> Hydrogen sulfide + Pyruvate + Ammonia (R00782, EC 4.4.1.13). Catalysed by cysteine-S-conjugate beta-lyase: metC.
- L-Cystine <=> Thiocysteine. L-Cystine + H2O <=> Pyruvate + Ammonia + Thiocysteine (R02408, EC 4.4.1.13). Catalysed by cysteine-S-conjugate beta-lyase: metC.
- Phosphoenolpyruvate <=> Pyruvate. Nucleoside triphosphate + Pyruvate <=> NDP + Phosphoenolpyruvate (R02320, EC 2.7.1.40). Catalysed by pyruvate kinase: pyk.
- 2-Oxoglutarate <=> Succinyl-CoA. 2-Oxoglutarate + CoA + NAD+ <=> Succinyl-CoA + CO2 + NADH + H+ (R08549, EC 1.2.1.105). Catalysed by dihydrolipoyl dehydrogenase: lpdA.
- (S)-3-Hydroxyisobutyrate <=> (S)-Methylmalonate semialdehyde. (S)-3-Hydroxyisobutyrate + NAD+ <=> (S)-Methylmalonate semialdehyde + NADH + H+ (R05066, EC 1.1.1.31). Catalysed by 3-hydroxyisobutyrate dehydrogenase: mmsB (V3I01_14200).
- Itaconate <=> Itaconyl-CoA. ATP + Itaconate + CoA <=> ADP + Orthophosphate + Itaconyl-CoA (R02404, EC 6.2.1.5). Catalysed by succinyl-CoA synthetase alpha subunit: sucD; succinyl-CoA synthetase beta subunit: sucC.
- GTP <=> GMP. GTP + H2O <=> GMP + Diphosphate (R00426, EC 3.6.1.9). Catalysed by nucleoside triphosphate diphosphatase: mazG.
- GDP <=> GTP. GTP + Pyruvate <=> GDP + Phosphoenolpyruvate (R00430, EC 2.7.1.40). Catalysed by pyruvate kinase: pyk.
- Tetrahydrofolate <=> 10-Formyltetrahydrofolate. 10-Formyltetrahydrofolate + H2O <=> Formate + Tetrahydrofolate (R00944, EC 3.5.1.10). Catalysed by formyltetrahydrofolate deformylase: purU (V3I01_11675).
- ATP <=> AMP. ATP + H2O <=> AMP + Diphosphate (R00087, EC 3.6.1.9). Catalysed by nucleoside triphosphate diphosphatase: mazG.
- dATP <=> dADP. dATP + Pyruvate <=> dADP + Phosphoenolpyruvate (R01138, EC 2.7.1.40). Catalysed by pyruvate kinase: pyk.
- CTP <=> CMP. CTP + H2O <=> CMP + Diphosphate (R00515, EC 3.6.1.9). Catalysed by nucleoside triphosphate diphosphatase: mazG.
- dCTP <=> dUTP. dCTP + H2O <=> dUTP + Ammonia (R02325, EC 3.5.4.13). Catalysed by dCTP deaminase: dcd (V3I01_02525).
- UMP <=> UTP. UTP + H2O <=> UMP + Diphosphate (R00662, EC 3.6.1.9). Catalysed by nucleoside triphosphate diphosphatase: mazG.
- Menaquinone <=> Menaquinol. Menaquinone + H+ + NADH <=> Menaquinol + NAD+ (R02964, EC 1.6.5.2). Catalysed by NAD(P)H dehydrogenase (quinone): wrbA (V3I01_12160).
- UDP-glucose <=> D-Glucose 1-phosphate. UDP-glucose + H2O <=> UMP + D-Glucose 1-phosphate (R00287, EC 3.6.1.9). Catalysed by nucleoside triphosphate diphosphatase: mazG.
- Nicotinate D-ribonucleotide <=> Deamino-NAD+. Deamino-NAD+ + H2O <=> AMP + Nicotinate D-ribonucleotide (R03004, EC 3.6.1.9). Catalysed by nucleoside triphosphate diphosphatase: mazG.
- dGDP <=> dGTP. dGTP + Pyruvate <=> dGDP + Phosphoenolpyruvate (R01858, EC 2.7.1.40). Catalysed by pyruvate kinase: pyk.
- dTTP <=> dTMP. dTTP + H2O <=> dTMP + Diphosphate (R11323, EC 3.6.1.9). Catalysed by nucleoside triphosphate diphosphatase: mazG.
- Maltose <=> D-Glucose. Amylose + n D-Glucose <=> n Maltose (R05196, EC 2.4.1.25). Catalysed by 4-alpha-glucanotransferase: malQ.
- Propanoate <=> Propanoyl-CoA. ATP + Propanoate + CoA <=> AMP + Diphosphate + Propanoyl-CoA (R00925, EC 6.2.1.1). Catalysed by acetyl-CoA synthetase: acs.
- Glutathione disulfide <=> Glutathione. 2 Glutathione + NADP+ <=> Glutathione disulfide + NADPH + H+ (R00115, EC 1.8.1.7). Catalysed by glutathione reductase (NADPH): gor (V3I01_13415).
- ITP <=> IMP. ITP + H2O <=> IMP + Diphosphate (R00720, EC 3.6.1.66, 3.6.1.8). Catalysed by nucleoside triphosphate diphosphatase: mazG.
- Acyl-[acyl-carrier protein] <=> trans-2,3-Dehydroacyl-[acyl-carrier protein]. Acyl-[acyl-carrier protein] + NADP+ <=> trans-2,3-Dehydroacyl-[acyl-carrier protein] + NADPH + H+ (R01404, EC 1.3.1.10). Catalysed by enoyl-[acyl-carrier protein] reductase I: fabI.
- Nicotinamide D-ribonucleotide <=> NAD+. NAD+ + H2O <=> AMP + Nicotinamide D-ribonucleotide (R00103, EC 3.6.1.9). Catalysed by nucleoside triphosphate diphosphatase: mazG.
- Carbamate <=> Carbamoyl phosphate. ATP + Carbamate <=> ADP + Carbamoyl phosphate (R01395, EC 6.3.5.5). Catalysed by carbamoyl-phosphate synthase large subunit: carB.
- Phylloquinone <=> Phylloquinol. Phylloquinone + NADH + H+ <=> Phylloquinol + NAD+ (R03816, EC 1.6.5.2). Catalysed by NAD(P)H dehydrogenase (quinone): wrbA.
- Glutaminyl-tRNA <=> L-Glutamyl-tRNA(Gln). Glutaminyl-tRNA + L-Glutamate + Orthophosphate + ADP <=> L-Glutamyl-tRNA(Gln) + L-Glutamine + ATP + H2O (R03905, EC 6.3.5.7). Catalysed by aspartyl-tRNA(Asn)/glutamyl-tRNA(Gln) amidotransferase subunit B: gatB (V3I01_11535).
- L-Selenocystathionine <=> Selenohomocysteine. L-Selenocystathionine + H2O <=> Selenohomocysteine + Ammonia + Pyruvate (R04941, EC 4.4.1.13). Catalysed by cysteine-S-conjugate beta-lyase: metC.
- Acyl-[acyl-carrier protein] + Malonyl-[acyl-carrier protein] <=> 3-Oxoacyl-[acyl-carrier protein] + CO2 + Acyl-carrier protein (R02768, EC 2.3.1.179). Catalysed by 3-oxoacyl-[acyl-carrier-protein] synthase II: fabF.

Other genes on the map
- atpA (V3I01_02320): F-type H+/Na+-transporting ATPase subunit alpha [K02111; EC 7.1.2.2, 7.2.2.1]
- atpD (V3I01_02335): F-type H+/Na+-transporting ATPase subunit beta [K02112; EC 7.1.2.2, 7.2.2.1]
- ctaD (V3I01_17610): cytochrome c oxidase subunit I [K02274; EC 7.1.1.9]

Modules complete in this genome
- De novo purine biosynthesis, PRPP + glutamine => IMP (M00048)
- Cytochrome c oxidase, prokaryotes (M00155)
- Assimilatory nitrate reduction, nitrate => ammonia (M00531)
- F-type ATPase, prokaryotes and chloroplasts (M00157)
- UDP-GlcNAc biosynthesis, prokaryotes, Fru-6P => UDP-GlcNAc (M00909)
- UDP-MurNAc biosynthesis, Fru-6P => UDP-MurNAc (M00995)
